Thiamine metabolism - Helicobacter pylori BM012A
KEGG pathway heb00730
Organism: Helicobacter pylori BM012A (Prokaryotes > Bacteria > Campylobacterota > Helicobacter)
Genes are placed on KEGG's reference pathway by orthology. The organism may not use every step.
Class: Metabolism > Metabolism of cofactors and vitamins

[Thiamine salvage pathway, HMP/HET => TMP (module M00899, complete in this genome)]
1) 5-(2-Hydroxyethyl)-4-methylthiazole => 4-Methyl-5-(2-phosphooxyethyl)thiazole. ATP + 5-(2-Hydroxyethyl)-4-methylthiazole <=> ADP + 4-Methyl-5-(2-phosphooxyethyl)thiazole (R04448, EC 2.7.1.50). Catalysed by hydroxyethylthiazole kinase: U063_1149.
2) New starting compound: 4-Amino-5-hydroxymethyl-2-methylpyrimidine => 4-Amino-2-methyl-5-(phosphooxymethyl)pyrimidine. ATP + 4-Amino-5-hydroxymethyl-2-methylpyrimidine <=> ADP + 4-Amino-2-methyl-5-(phosphooxymethyl)pyrimidine (R03471, EC 2.7.1.49). Catalysed by hydroxymethylpyrimidine/phosphomethylpyrimidine kinase: U063_1148.
3) 4-Amino-2-methyl-5-(phosphooxymethyl)pyrimidine => 4-Amino-5-hydroxymethyl-2-methylpyrimidine diphosphate. ATP + 4-Amino-2-methyl-5-(phosphooxymethyl)pyrimidine <=> ADP + 4-Amino-5-hydroxymethyl-2-methylpyrimidine diphosphate (R04509, EC 2.7.4.7). Catalysed by hydroxymethylpyrimidine/phosphomethylpyrimidine kinase: U063_1148.
4) 4-Amino-5-hydroxymethyl-2-methylpyrimidine diphosphate + 4-Methyl-5-(2-phosphooxyethyl)thiazole => Thiamin monophosphate. 4-Amino-5-hydroxymethyl-2-methylpyrimidine diphosphate + 4-Methyl-5-(2-phosphooxyethyl)thiazole <=> Diphosphate + Thiamin monophosphate (R03223, EC 2.5.1.3). Catalysed by thiamine-phosphate pyrophosphorylase: U063_1147.

[Further reactions]
4-Amino-5-hydroxymethyl-2-methylpyrimidine diphosphate + 2-(2-Carboxy-4-methylthiazol-5-yl)ethyl phosphate => Thiamin monophosphate. 4-Amino-5-hydroxymethyl-2-methylpyrimidine diphosphate + 2-(2-Carboxy-4-methylthiazol-5-yl)ethyl phosphate <=> Thiamin monophosphate + Diphosphate + CO2 (R10712, EC 2.5.1.3). Catalysed by thiamine-phosphate pyrophosphorylase: U063_1147.
Thiamine => Thiamin diphosphate. ATP + Thiamine <=> AMP + Thiamin diphosphate (R00619, EC 2.7.6.2). Catalysed by thiamine pyrophosphokinase: U063_0317.
Thiamin diphosphate => Thiamin triphosphate. Thiamin diphosphate + ADP <=> Thiamin triphosphate + AMP (R11319, EC 2.7.4.3). Catalysed by adenylate kinase: U063_0922.
Thiamine => 4-Amino-5-hydroxymethyl-2-methylpyrimidine + 5-(2-Hydroxyethyl)-4-methylthiazole. Thiamine + H2O <=> 4-Amino-5-hydroxymethyl-2-methylpyrimidine + 5-(2-Hydroxyethyl)-4-methylthiazole + H+ (R02133, EC 3.5.99.2). Catalysed by thiaminase (transcriptional activator TenA): U063_0319.
4-Amino-5-aminomethyl-2-methylpyrimidine => 4-Amino-5-hydroxymethyl-2-methylpyrimidine. 4-Amino-5-aminomethyl-2-methylpyrimidine + H2O <=> 4-Amino-5-hydroxymethyl-2-methylpyrimidine + Ammonia (R09993, EC 3.5.99.2). Catalysed by thiaminase (transcriptional activator TenA): U063_0319.
D-Glyceraldehyde 3-phosphate + Pyruvate => 1-Deoxy-D-xylulose 5-phosphate. Pyruvate + D-Glyceraldehyde 3-phosphate <=> 1-Deoxy-D-xylulose 5-phosphate + CO2 (R05636, EC 2.2.1.7). Catalysed by 1-deoxy-D-xylulose-5-phosphate synthase: U063_1300.
[Enzyme]-cysteine + L-Cysteine => [Enzyme]-S-sulfanylcysteine. [Enzyme]-cysteine + L-Cysteine <=> [Enzyme]-S-sulfanylcysteine + L-Alanine (R07460, EC 2.8.1.7). Catalysed by cysteine desulfurase: U063_0562.

[Modules complete in this genome]
Thiamine salvage pathway, HMP/HET => TMP (M00899)
